A KEGG organism pathway
Organism: Escherichia coli O104:H4 2009EL-2071 (EAEC) (Prokaryotes > Bacteria > Enterobacteria > Escherichia)
The steps and any description are KEGG's general ones. This genome's genes are matched to them by orthology.

Genes
* O3O_07690: Major head coat protein from bacteriophage origin [K26961]
* O3O_07685: Head decoration protein from bacteriophage origin [K26962]
* O3O_07680: Minor capsid protein C from bacteriophage origin [K21511; EC 3.4.21.-]
* O3O_07675: phage portal protein, lambda family [K26963]
* O3O_07670: Lambda prophage-derived head-to-tail joining protein W [K26964]
* O3O_07660: Terminase large subunit from bacteriophage origin [K21512; EC 3.1.21.4]
* O3O_07655: terminase small subunit [K22014]
* O3O_07695: putative phage DNA packaging protein [K26965]
* O3O_07700: Tail attachment protein (Minor capsid protein FII) from bacteriophage origin [K26966]
* O3O_07705: Minor tail protein Z (GpZ) [K26967]
* O3O_11480: putative minor tail protein [K26968]
* O3O_07710: Minor tail protein U [K26968]
* O3O_15105: Minor tail protein U [K26968]
* O3O_10620: putative minor tail protein [K26968]
* O3O_11485: Major tail protein V [K26969]
* O3O_15100: major tail protein V [K26969]
* O3O_10625: Major tail protein V [K26969]
* O3O_15095: minor tail protein [K26970]
* O3O_11490: Minor tail protein G [K26970]
* O3O_10630: putative minor tail protein [K26970]
* O3O_10635: putative minor tail protein [K26971]
* O3O_07725: putative minor tail protein [K26971]
* O3O_11495: tail component of prophage CP-933R [K26971]
* O3O_07730: Minor tail protein precursor H [K26972]
* O3O_11500: Minor tail protein precursor H [K26972]
* O3O_10640: tail length tape measure protein [K26972]
* O3O_07735: minor tail protein M [K26973]
* O3O_11505: minor tail protein M [K26973]
* O3O_15085: minor tail protein M [K26973]
* O3O_10645: putative minor tail protein [K26973]
* O3O_10650: minor tail protein [K26974]
* O3O_15080: minor tail protein [K26974]
* O3O_07740: Minor tail protein L [K26974]
* O3O_11510: Minor tail protein L [K26974]
* O3O_10655: tail assembly protein [K26975]
* O3O_11515: tail fiber component K of prophage [K26975]
* O3O_15075: NLP/P60 protein [K26975]
* O3O_10660: tail assembly protein I [K26976]
* O3O_15070: tail assembly protein I [K26976]
* O3O_11520: Tail assembly protein I from prophage [K26976]
* O3O_07780: tail fiber chaperone [K26980]

Name of this pathway: Virion - Bacteriophage lambda - Escherichia coli O104:H4 2009EL-2071 (EAEC)
KEGG pathway eso03258
Class: Genetic Information Processing > Information processing in viruses
